EMBL GEMs Bacteroides plebeius DSM 17135: Reactions with no subsystem
Organism: Bacteroides plebeius DSM 17135
9 reactions and 6 genes.

- Nicotinate D-ribonucleotide + Diphosphate <=> H+ + Nicotinate + 5-Phospho-alpha-D-ribose 1-diphosphate in the cytosol. Nicotinate phosphoribosyltransferase, no gene assigned.
- 3-Phospho-D-glyceroyl phosphate + ADP <=> 3-Phospho-D-glycerate + ATP in the cytosol. Phosphoglycerate kinase, encoded by BACPLE_RS13895 [WP_007563052_1].
- 3-Phospho-D-glycerate <=> D-Glycerate 2-phosphate in the cytosol. Phosphoglycerate mutase (EC 5.4.2.12), encoded by gpmI [WP_007564312_1].
- D-Fructose => D-Glucose in the cytosol. Xylose isomerase (EC 5.3.1.5), encoded by xylA [WP_007557712_1].
- L-Glutamate + Mercaptopyruvate => 2-Oxoglutarate + L-Cysteine in the cytosol. Cysteine transaminase irreversible (EC 2.6.1.3), no gene assigned.
- LL-2,6-Diaminoheptanedioate + 2-Oxoglutarate => L-Glutamate + H+ + H2O + 2,3,4,5-Tetrahydrodipicolinate in the cytosol. LL-diaminopimelate aminotransferase (EC 2.6.1.83), encoded by BACPLE_RS10140 [WP_007561524_1].
- 0.000215957 10-Formyltetrahydrofolate + 0.497466 L-Alanine + 0.000215957 S-Adenosyl-L-methionine + 0.286451 L-Arginine + 0.233442 L-Asparagine + 0.233442 L-Aspartate + 52.4155 ATP + 0.00504062 Calcium + 0.00504062 Chloride + 0.000557809 CoA + 9.68419e-05 Co2+ + 0.129292 CTP + 0.000686609 Cu2+ + 0.0886878 L-Cysteine + 0.0253397 DATP + 0.0261638 DCTP + 0.0261638 DGTP + 0.0253397 DTTP + 0.000215957 FAD + 0.00650293 Fe2+ + 0.00756142 Fe3+ + 0.254849 L-Glutamine + 0.254849 L-Glutamate + 0.59329 Glycine + 0.208303 GTP + 47.0666 H2O + 0.0917461 L-Histidine + 0.281354 L-Isoleucine + 0.189029 Potassium + 0.436303 L-Leucine + 0.332324 L-Lysine + 0.148832 L-Methionine + 0.00840103 Magnesium + 0.000215957 5,10-Methylenetetrahydrofolate + 0.000669178 Mn2+ + 9.68419e-05 Menaquinol 8 + 0.00177318 NAD+ + 0.000432883 NADP+ + 0.179414 L-Phenylalanine + 0.214074 L-Proline + 0.000215957 Pyridoxal 5'-phosphate + 0.000215957 Riboflavin + 0.208977 L-Serine + 0.004201 Sulfate + 0.000215957 5,6,7,8-Tetrahydrofolate + 0.000215957 Thiamine diphosphate + 0.245675 L-Threonine + 0.0550478 L-Tryptophan + 0.133541 L-Tyrosine + 0.0968419 Undecaprenyl-diphospho-N-acetylmuramoyl-(N-acetylglucosamine)-L-ala-D-glu-meso-2,6-diaminopimeloyl-D-ala-D-ala + 0.139553 UTP + 0.409798 L-Valine + 0.000330231 Zinc => 52.2462 ADP + 52.2462 H+ + 52.242 Phosphate + 0.749462 Diphosphate in the cytosol. Biomass reaction, no gene assigned.
- H+ + NADH + 2 NADP+ + Ferredoxin (reduced form 4:2) => NAD+ + 2 NADPH + Ferredoxin (oxidized form 4:2) in the cytosol. Ferredoxin : nadp reductase, encoded by BACPLE_RS11050 [WP_007561873_1].
- CoA + Pyruvate + Ferredoxin (oxidized form 4:2) <=> Acetyl-CoA + CO2 + H+ + Ferredoxin (reduced form 4:2) in the cytosol. Pyruvate synthase, encoded by nifJ [WP_007561508_1].